Pathway: Glycine, serine and threonine metabolism - Calothrix sp. PCC 6303
KEGG pathway calt00260
Organism: Calothrix sp. PCC 6303 (Prokaryotes > Bacteria > Cyanobacteriota > Calothrix)
Projected from a reference pathway through KEGG orthologs, so not all of it need apply to this organism.
Class: Metabolism > Amino acid metabolism

[Threonine biosynthesis, aspartate => homoserine => threonine (module M00018, complete in this genome)]
1) L-Aspartate => 4-Phospho-L-aspartate. ATP + L-Aspartate <=> ADP + 4-Phospho-L-aspartate (R00480, EC 2.7.2.4). Catalysed by aspartate kinase: Cal6303_3410.
2) 4-Phospho-L-aspartate => L-Aspartate 4-semialdehyde. L-Aspartate 4-semialdehyde + Orthophosphate + NADP+ <=> 4-Phospho-L-aspartate + NADPH + H+ (R02291, EC 1.2.1.11). Catalysed by aspartate-semialdehyde dehydrogenase: Cal6303_3447.
3) L-Aspartate 4-semialdehyde <=> L-Homoserine. L-Homoserine + NAD+ <=> L-Aspartate 4-semialdehyde + NADH + H+ (R01773, EC 1.1.1.3). Catalysed by homoserine dehydrogenase: Cal6303_3865. Alternatively: L-Homoserine + NADP+ <=> L-Aspartate 4-semialdehyde + NADPH + H+ (R01775, EC 1.1.1.3). Catalysed by homoserine dehydrogenase: Cal6303_3865.
4) L-Homoserine => O-Phospho-L-homoserine. ATP + L-Homoserine <=> ADP + O-Phospho-L-homoserine (R01771, EC 2.7.1.39). Catalysed by homoserine kinase: Cal6303_3833.
5) O-Phospho-L-homoserine => L-Threonine. O-Phospho-L-homoserine + H2O <=> L-Threonine + Orthophosphate (R01466, EC 4.2.3.1). Catalysed by threonine synthase: Cal6303_3350, Cal6303_1872.

[Glycine cleavage system (module M00621, complete in this genome)]
1) Glycine + Lipoylprotein <=> [Protein]-S8-aminomethyldihydrolipoyllysine + CO2 (R03425, EC 1.4.4.2). Catalysed by glycine cleavage system P protein (glycine dehydrogenase): Cal6303_3308.
2) [Protein]-S8-aminomethyldihydrolipoyllysine + Tetrahydrofolate <=> Dihydrolipoylprotein + 5,10-Methylenetetrahydrofolate + Ammonia (R04125, EC 2.1.2.10). Catalysed by glycine cleavage system T protein (aminomethyltransferase): Cal6303_3304.
3) Dihydrolipoylprotein => Lipoylprotein. Dihydrolipoylprotein + NAD+ <=> Lipoylprotein + NADH + H+ (R03815, EC 1.8.1.4). Catalysed by dihydrolipoyl dehydrogenase: Cal6303_4192.
4) From the substrate of step 2: Glycine + Tetrahydrofolate => Ammonia + 5,10-Methylenetetrahydrofolate. Glycine + Tetrahydrofolate + NAD+ <=> 5,10-Methylenetetrahydrofolate + Ammonia + CO2 + NADH + H+ (R01221, EC 1.4.1.27). Catalysed by glycine cleavage system P protein (glycine dehydrogenase): Cal6303_3308; dihydrolipoyl dehydrogenase: Cal6303_4192; glycine cleavage system T protein (aminomethyltransferase): Cal6303_3304; glycine cleavage system H protein: Cal6303_3305.

[Serine biosynthesis, glycerate-3P => serine (module M00020, partly present)]
1) 3-Phospho-D-glycerate <=> 3-Phosphonooxypyruvate. 3-Phospho-D-glycerate + NAD+ <=> 3-Phosphonooxypyruvate + NADH + H+ (R01513, EC 1.1.1.95). Catalysed by D-3-phosphoglycerate dehydrogenase / 2-oxoglutarate reductase: Cal6303_3841.
2) 3-Phosphonooxypyruvate <=> O-Phospho-L-serine. O-Phospho-L-serine + 2-Oxoglutarate <=> 3-Phosphonooxypyruvate + L-Glutamate (R04173, EC 2.6.1.52). Catalysed by phosphoserine aminotransferase: Cal6303_0946.
3) O-Phospho-L-serine => L-Serine. Reaction R00582. No gene is listed for this step.

[Further reactions]
L-Aspartate 4-semialdehyde => L-2,4-Diaminobutanoate. L-Glutamate + L-Aspartate 4-semialdehyde <=> 2-Oxoglutarate + L-2,4-Diaminobutanoate (R06977, EC 2.6.1.76). Catalysed by diaminobutyrate-2-oxoglutarate transaminase: Cal6303_2600.
Glycine <=> L-Serine. 5,10-Methylenetetrahydrofolate + Glycine + H2O <=> Tetrahydrofolate + L-Serine (R00945, EC 2.1.2.1). Catalysed by glycine hydroxymethyltransferase: Cal6303_3219.
L-Serine => Pyruvate. L-Serine <=> Pyruvate + Ammonia (R00220, EC 4.3.1.19). Catalysed by threonine dehydratase: Cal6303_0487.
Aminoacetone => Methylglyoxal. Aminoacetone + H2O + Oxygen <=> Methylglyoxal + Ammonia + Hydrogen peroxide (R02529, EC 1.4.3.4). Catalysed by monoamine oxidase: Cal6303_1233.
Glycine <=> Glyoxylate. Glycine + 2-Oxoglutarate <=> Glyoxylate + L-Glutamate (R00372, EC 2.6.1.44). Catalysed by alanine-glyoxylate transaminase / serine-glyoxylate transaminase / serine-pyruvate transaminase: Cal6303_1669.
L-Allothreonine => L-2-Amino-3-oxobutanoic acid. L-Allothreonine + NADP+ <=> L-2-Amino-3-oxobutanoic acid + NADPH + H+ (R10851, EC 1.1.1.381). Catalysed by 3-hydroxy acid dehydrogenase / malonic semialdehyde reductase: Cal6303_0471.
L-Threonine => 2-Oxobutanoate. L-Threonine <=> 2-Oxobutanoate + Ammonia (R00996, EC 4.3.1.19). Catalysed by threonine dehydratase: Cal6303_0487.
L-Serine <=> Hydroxypyruvate. L-Serine + Pyruvate <=> Hydroxypyruvate + L-Alanine (R00585, EC 2.6.1.51). Catalysed by alanine-glyoxylate transaminase / serine-glyoxylate transaminase / serine-pyruvate transaminase: Cal6303_1669.
L-Serine <=> Glycine. L-Serine + Glyoxylate <=> Hydroxypyruvate + Glycine (R00588, EC 2.6.1.45). Catalysed by alanine-glyoxylate transaminase / serine-glyoxylate transaminase / serine-pyruvate transaminase: Cal6303_1669.
L-Serine => L-Tryptophan. L-Serine + Indoleglycerol phosphate <=> L-Tryptophan + D-Glyceraldehyde 3-phosphate + H2O (R02722, EC 4.2.1.20). Catalysed by tryptophan synthase alpha chain: Cal6303_4042; tryptophan synthase beta chain: Cal6303_2098.
D-Glycerate => 3-Phospho-D-glycerate. ATP + D-Glycerate <=> ADP + 3-Phospho-D-glycerate (R01514, EC 2.7.1.31). Catalysed by D-glycerate 3-kinase: Cal6303_1629.
D-Glycerate => 2-Phospho-D-glycerate. D-Glycerate + ATP <=> 2-Phospho-D-glycerate + ADP (R08572, EC 2.7.1.165). Catalysed by glycerate 2-kinase: Cal6303_2056.
2-Phospho-D-glycerate <=> 3-Phospho-D-glycerate (R01518, EC 5.4.2.12). Catalysed by 2,3-bisphosphoglycerate-independent phosphoglycerate mutase: Cal6303_4728.

[Modules complete in this genome]
Threonine biosynthesis, aspartate => homoserine => threonine (M00018)
Glycine cleavage system (M00621)
